One subsystem of 1244529.3 (emmamglass/PATHGENN), a genome-scale metabolic model of Campylobacter fetus subsp. testudinum Sp3: 15 reactions and 12 genes.
The model file names no subsystems; reactions are grouped by the subsystem or pathway that their identifiers have in BiGG, VMH, KEGG or MetaCyc, so a group may be only a fragment of its pathway.
The model names genes by KEGG entries, such as dpb:BABL1_gene_172. These are probably homologs, not this organism's own genes.

1. Phosphatidylcholine 2-acylhydrolase, EC 3.1.1.4
   Lecithin + H2O <-> 2-Lysolecithin + Fatty acid + H+  (cytosol)
   Genes: dpb:BABL1_gene_172 or cfp:CR44_01045

2. Phosphatidylcholine 1-acylhydrolase, EC 3.1.1.32
   H2O + Lecithin <-> 3-Lysolecithin + H+ + Fatty acid  (cytosol)
   Genes: cfp:CR44_01045

3. Phosphatidylcholine phosphatidohydrolase, EC 3.1.4.4
   H2O + Lecithin <-> Choline + H+ + 1,2-diacyl-sn-glycerol 3-phosphate  (cytosol)
   Genes: rmuc:FOB66_16145

4. CTP:phosphatidate cytidyltransferase, EC 2.7.7.41
   1,2-diacyl-sn-glycerol 3-phosphate + CTP <-> CDP-diacylglycerol + PPi  (cytosol)
   Genes: camp:CFT03427_0218

5. CDPdiacylglycerol:sn-glycerol-3-phosphate 3-phosphatidyltransferase, EC 2.7.8.5
   Glycerol-3-phosphate + CDP-diacylglycerol <-> Phosphatidylglycerophosphate + CMP + H+  (cytosol)
   Genes: camp:CFT03427_0772

6. Phosphatidylglycerophosphate phosphohydrolase, EC 3.1.3.27
   H2O + Phosphatidylglycerophosphate <-> Phosphatidylglycerol + Phosphate  (cytosol)
   Genes: camp:CFT03427_0415 or pvo:PVOR_22114

7. Phosphatidylglycerol cholinephosphohydrolase, EC 3.1.4.3
   Phosphatidylglycerol + H2O <-> H+ + Glycerol-3-phosphate + 1,2-Diacyl-sn-glycerol  (cytosol)

8. RXN-6841, EC 1.1.5.3, 1.1.99.5
   FAD + Glycerol-3-phosphate <-> FADH2 + Glycerone-phosphate  (cytosol)
   Genes: sai:Saci_2273

9. 1.1.1.8-RXN, EC 1.1.1.94
   NAD + Glycerol-3-phosphate <-> NADH + H+ + Glycerone-phosphate  (cytosol)
   Genes: camp:CFT03427_0765

10. Glycerol-3-Phosphate Dehydrogenase (Nad(P)+)-(Nadp), EC 1.1.1.94
   NADP + Glycerol-3-phosphate <-> NADPH + H+ + Glycerone-phosphate  (cytosol)
   Genes: camp:CFT03427_0765

11. Phosphatidylethanolamine phosphatidohydrolase, EC 3.1.4.4
   H2O + Phosphatidylethanolamine <-> H+ + Aminoethanol + 1,2-diacyl-sn-glycerol 3-phosphate  (cytosol)
   Genes: rmuc:FOB66_16145

12. Phsophatidyl-L-serine carboxy-lyase, EC 4.1.1.65
   ps_BS + H+ <-> CO2 + Phosphatidylethanolamine  (cytosol)
   Genes: camp:CFT03427_1311 or camp:CFT03427_1132 or lbj:LBJ_1632

13. Phosphatidylethanolamine 2-acylhydrolase, EC 3.1.1.4
   Phosphatidylethanolamine + H2O <-> L-2-Lysophosphatidylethanolamine + Carboxylic acid + H+  (cytosol)
   Genes: dpb:BABL1_gene_172 or cfp:CR44_01045

14. Phosphatidylserine 1-acylhydrolase, EC 3.1.1.32
   H2O + ps_BS <-> 2-Acyl-sn-glycero-3-phosphoserine + Carboxylic acid + H+  (cytosol)
   Genes: cfp:CR44_01045

15. Phosphatidylethanolamine 1-acylhydrolase, EC 3.1.1.32
   H2O + Phosphatidylethanolamine <-> L-1-Lysophosphatidylethanolamine + Carboxylic acid + H+  (cytosol)
   Genes: cfp:CR44_01045

Subsystem: Glycerophospholipid metabolism